UTI89 (PaulineGHG/aucomana): L-ornithine biosynthesis II
Organism: an organism or community that the file does not name
4 reactions and 5 genes.

1. NADP-specific glutamate dehydrogenase (GLUTAMATE-DEHYDROGENASE-NADP+-RXN)
   NAD(P)+ + H2O + L-glutamate ⇌ NAD(P)H + 2-oxoglutarate + ammonium + H+  (cytosol)
   Genes: (UTI89_C1957) or (UTI89_C0015)

2. Ornithine--oxo-glutarate aminotransferase (ORNITHINE-GLU-AMINOTRANSFERASE-RXN)
   2-oxoglutarate + L-ornithine ⇌ L-glutamate-5-semialdehyde + L-glutamate  (cytosol)
   Genes: UTI89_C3511

3. glutamate 5-kinase (GLUTKIN-RXN)
   L-glutamate + ATP → γ-L-glutamyl 5-phosphate + ADP  (cytosol)
   Genes: UTI89_C0283

4. gamma-glutamyl phosphate reductase (GLUTSEMIALDEHYDROG-RXN)
   γ-L-glutamyl 5-phosphate + NADPH + H+ → NADP+ + L-glutamate-5-semialdehyde + phosphate  (cytosol)
   Genes: UTI89_C0284

Genes: UTI89_C1957, UTI89_C0015, UTI89_C0283, UTI89_C0284, UTI89_C3511